Styrene degradation in Listeria monocytogenes ATCC 19117
Subsystem of Path2Models BMID000000142525, a genome-scale metabolic model of Listeria monocytogenes ATCC 19117. It holds 3 reactions and 3 genes.
The model assigns no subsystems; reactions are grouped by the KEGG pathway of their KEGG reaction, so a group may be only a fragment of its pathway. Arrows are two-way because the pipeline did not curate directions.

1. 2-phenylacetamide amidohydrolase, EC 3.5.1.4
   H(+) + H2O + 2-phenylacetamide <-> H(+) + NH4(+) + phenylacetate  (intracellular)
   Genes: LMOATCC19117_0867 or LMOATCC19117_2613

2. R05551, EC 3.5.1.4, 3.5.1.49
   H2O + acrylamide <-> acrylate + NH4(+)  (intracellular)
   Genes: LMOATCC19117_0867 or LMOATCC19117_2613

3. R05508, EC 2.8.3.1
   (S)-lactate + acetyl-CoA(4-) <-> lactoyl-CoA(4-) + acetate  (intracellular)
   Genes: LMOATCC19117_2196

Genes: LMOATCC19117_0867, LMOATCC19117_2613, LMOATCC19117_2196